Pathway: Pyruvate metabolism - Neisseria meningitidis M01-240149 (serogroup B)
KEGG pathway nmm00620
Organism: Neisseria meningitidis M01-240149 (serogroup B) (Prokaryotes > Bacteria > Betaproteobacteria > Neisseria)
Derived from the reference map by orthology, which does not show that the pathway is active here.
Class: Metabolism > Carbohydrate metabolism

Pyruvate oxidation, pyruvate => acetyl-CoA (module M00307, complete in this genome):
1) Pyruvate + Thiamin diphosphate => 2-(alpha-Hydroxyethyl)thiamine diphosphate. Pyruvate + Thiamin diphosphate <=> 2-(alpha-Hydroxyethyl)thiamine diphosphate + CO2 (R00014, EC 1.2.4.1). Catalysed by pyruvate dehydrogenase E1 component: aceE (NMBM01240149_0814).
2) 2-(alpha-Hydroxyethyl)thiamine diphosphate + Enzyme N6-(lipoyl)lysine <=> [Dihydrolipoyllysine-residue acetyltransferase] S-acetyldihydrolipoyllysine + Thiamin diphosphate (R03270, EC 1.2.4.1). Catalysed by pyruvate dehydrogenase E1 component: aceE.
3) [Dihydrolipoyllysine-residue acetyltransferase] S-acetyldihydrolipoyllysine <=> Acetyl-CoA + Enzyme N6-(dihydrolipoyl)lysine. Acetyl-CoA + Enzyme N6-(dihydrolipoyl)lysine <=> CoA + [Dihydrolipoyllysine-residue acetyltransferase] S-acetyldihydrolipoyllysine (R02569, EC 2.3.1.12). Catalysed by pyruvate dehydrogenase E2 component (dihydrolipoyllysine-residue acetyltransferase): aceF (NMBM01240149_0813).
  Alternative to steps 1-3: Pyruvate => Acetyl-CoA. Pyruvate + CoA + NAD+ <=> Acetyl-CoA + CO2 + NADH + H+ (R00209, EC 1.2.1.104). Catalysed by pyruvate dehydrogenase E1 component: aceE; dihydrolipoyl dehydrogenase: NMBM01240149_1132, NMBM01240149_1141, NMBM01240149_0811; pyruvate dehydrogenase E2 component (dihydrolipoyllysine-residue acetyltransferase): aceF.
4) Enzyme N6-(dihydrolipoyl)lysine <=> Enzyme N6-(lipoyl)lysine. Enzyme N6-(dihydrolipoyl)lysine + NAD+ <=> Enzyme N6-(lipoyl)lysine + NADH + H+ (R07618, EC 1.8.1.4). Catalysed by dihydrolipoyl dehydrogenase: NMBM01240149_1132, NMBM01240149_1141, NMBM01240149_0811.

Phosphate acetyltransferase-acetate kinase pathway, acetyl-CoA => acetate (module M00579, complete in this genome):
1) Acetyl-CoA <=> Acetyl phosphate. Acetyl-CoA + Orthophosphate <=> CoA + Acetyl phosphate (R00230, EC 2.3.1.8). Catalysed by phosphate acetyltransferase: pta (NMBM01240149_1465).
2) Acetyl phosphate <=> Acetate. ATP + Acetate <=> ADP + Acetyl phosphate (R00315, EC 2.7.2.1). Catalysed by acetate kinase: NMBM01240149_1653, NMBM01240149_0651.

C4-dicarboxylic acid cycle, NADP - malic enzyme type (module M00172, partly present):
1) Phosphoenolpyruvate => Oxaloacetate. Orthophosphate + Oxaloacetate <=> H2O + Phosphoenolpyruvate + CO2 (R00345, EC 4.1.1.31). Catalysed by phosphoenolpyruvate carboxylase: NMBM01240149_0120.
2) Oxaloacetate <=> (S)-Malate. Reaction R00343. No gene is listed for this step.
3) (S)-Malate <=> Pyruvate + CO2. (S)-Malate + NADP+ <=> Pyruvate + CO2 + NADPH + H+ (R00216, EC 1.1.1.40). Catalysed by malate dehydrogenase (oxaloacetate-decarboxylating)(NADP+): NMBM01240149_1422.
4) Pyruvate <=> Phosphoenolpyruvate. Reaction R00206. No gene is listed for this step.

Further reactions:
  Pyruvate <=> Phosphoenolpyruvate. ATP + Pyruvate + H2O <=> AMP + Phosphoenolpyruvate + Orthophosphate (R00199, EC 2.7.9.2). Catalysed by pyruvate, water dikinase: ppsA (NMBM01240149_1478).
  Phosphoenolpyruvate => Pyruvate. ATP + Pyruvate <=> ADP + Phosphoenolpyruvate (R00200, EC 2.7.1.40). Catalysed by pyruvate kinase: pyk (NMBM01240149_0089).
  Acetyl-CoA => Malonyl-CoA. ATP + Acetyl-CoA + HCO3- <=> ADP + Orthophosphate + Malonyl-CoA (R00742, EC 6.4.1.2). Catalysed by acetyl-CoA carboxylase, biotin carboxylase subunit: accC (NMBM01240149_0327); acetyl-CoA carboxylase carboxyl transferase subunit alpha: accA (NMBM01240149_0989); acetyl-CoA carboxylase carboxyl transferase subunit beta: accD (NMBM01240149_1414); acetyl-CoA carboxylase biotin carboxyl carrier protein: accB (NMBM01240149_0328).
  Acetyl-CoA => alpha-Isopropylmalate. alpha-Isopropylmalate + CoA <=> Acetyl-CoA + 3-Methyl-2-oxobutanoic acid + H2O (R01213, EC 2.3.3.13). Catalysed by 2-isopropylmalate synthase: leuA (NMBM01240149_1046).
  Pyruvate <=> (R)-Lactate. (R)-Lactate + Quinone <=> Pyruvate + Hydroquinone (R11591, EC 1.1.5.12). Catalysed by D-lactate dehydrogenase (quinone): dld (NMBM01240149_1091).
  (R)-Lactate <=> Pyruvate. (R)-Lactate + NAD+ <=> Pyruvate + NADH + H+ (R00704, EC 1.1.1.28). Catalysed by D-lactate dehydrogenase (quinone): dld; D-lactate dehydrogenase: NMBM01240149_0498.
  Phosphoenolpyruvate => Pyruvate. Nucleoside triphosphate + Pyruvate <=> NDP + Phosphoenolpyruvate (R02320, EC 2.7.1.40). Catalysed by pyruvate kinase: pyk.
  (S)-Malate <=> Fumarate. (S)-Malate <=> Fumarate + H2O (R01082, EC 4.2.1.2). Catalysed by fumarate hydratase, class I: NMBM01240149_0565; fumarate hydratase, class II: fumC (NMBM01240149_0706).
  (S)-Malate <=> Oxaloacetate. (S)-Malate + FAD <=> Oxaloacetate + FADH2 (R01257, EC 1.1.5.4). Catalysed by malate dehydrogenase (quinone): mqo (NMBM01240149_2000).
  (S)-Lactate => Pyruvate. (S)-Lactate + 2 Ferricytochrome c <=> Pyruvate + 2 Ferrocytochrome c + 2 H+ (R00196, EC 1.1.2.3). Catalysed by L-lactate dehydrogenase (cytochrome): NMBM01240149_0778.
  Ethanol <=> Acetaldehyde. Ethanol + NAD+ <=> Acetaldehyde + NADH + H+ (R00754, EC 1.1.1.1). Catalysed by S-(hydroxymethyl)glutathione dehydrogenase / alcohol dehydrogenase: NMBM01240149_0849; alcohol dehydrogenase, propanol-preferring: NMBM01240149_1557.
  (R)-S-Lactoylglutathione => (R)-Lactate. (R)-S-Lactoylglutathione + H2O <=> Glutathione + (R)-Lactate (R01736, EC 3.1.2.6). Catalysed by hydroxyacylglutathione hydrolase: gloB (NMBM01240149_0190), NMBM01240149_0133.
  Methylglyoxal => Pyruvate. Methylglyoxal + NAD+ + H2O <=> Pyruvate + NADH + H+ (R00203, EC 1.2.1.22). Catalysed by lactaldehyde dehydrogenase / glycolaldehyde dehydrogenase: NMBM01240149_0219.
  (S)-Lactaldehyde => (S)-Lactate. (S)-Lactaldehyde + NAD+ + H2O <=> (S)-Lactate + NADH + H+ (R01446, EC 1.2.1.22). Catalysed by lactaldehyde dehydrogenase / glycolaldehyde dehydrogenase: NMBM01240149_0219.
  (R)-S-Lactoylglutathione <=> Methylglyoxal. (R)-S-Lactoylglutathione <=> Glutathione + Methylglyoxal (R02530, EC 4.4.1.5). Catalysed by lactoylglutathione lyase: gloA (NMBM01240149_1744).

Modules complete in this genome:
  Phosphate acetyltransferase-acetate kinase pathway, acetyl-CoA => acetate (M00579)
  Pyruvate oxidation, pyruvate => acetyl-CoA (M00307)
